Organism: Bos taurus
Category: Metabolite Pathway / Metabolic
Propagated by homology from SMP0041630

Description
A triglyceride (TG, triacylglycerol, TAG, or triacylglyceride) is an ester derived from glycerol and three fatty acids. Triglycerides are the main constituents of body fat in humans and other animals, as well as vegetable fat. They are also present in the blood to enable the bidirectional transference of adipose fat and blood glucose from the liver, and are a major component of human skin oils (Wikipedia). De novo biosynthesis of triglycerides is also known as the phosphatidic acid pathway, and it is mainly associated with the liver and adipose tissue. All membrane-localized enzymes are coloured dark green in the image. First, dihydroxyacetone phosphate (or glycerone phosphate) from glycolysis is used by the cytosolic enzyme glycerol-3-phosphate dehydrogenase [NAD(+)] to synthesize sn-glycerol 3-phosphate. Second, the mitochondrial outer membrane enzyme glycerol-3-phosphate acyltransferase esterifies an acyl-group to the sn-1 position of sn-glycerol 3-phosphate to form 1-acyl-sn-glycerol 3-phosphate (lysophosphatidic acid or LPA). The next three steps are localized to the endoplasmic reticulum membrane. The enzyme 1-acyl-sn-glycerol-3-phosphate acyltransferase converts LPA into phosphatidic acid (1,2-diacyl-sn-glycerol 3-phosphate) by esterifying an acyl-group to the sn-2 position of the glycerol backbone. Next, magnesium-dependent phosphatidate phosphatase catalyzes the conversion of phosphatidic acid into diacylglycerol. Last, the enzyme diacylglycerol O-acyltransferase synthesizes triacylglycerol from diacylglycerol and a fatty acyl-CoA.

Steps
1. NADH + Dihydroxyacetone phosphate + Hydrogen Ion => NAD + Glycerol 3-phosphate; catalyst: Glycerol-3-phosphate dehydrogenase [NAD(+)], cytoplasmic (GPD1)
2. Isodocosanoyl-CoA + Glycerol 3-phosphate => Coenzyme A + LPA(i-22:0/0:0); catalyst: Dihydroxyacetone phosphate acyltransferase (GNPAT)
3. Transport: LPA(i-22:0/0:0) [Mitochondrial Outer Membrane] => LPA(i-22:0/0:0) [Endoplasmic Reticulum Membrane]
4. LPA(i-22:0/0:0) + Lauroyl-CoA => Coenzyme A + PA(i-22:0/12:0); catalyst: 1-acyl-sn-glycerol-3-phosphate acyltransferase alpha (AGPAT1)
5. Water + PA(i-22:0/12:0) => DG(i-22:0/12:0/0:0) + Phosphate; catalyst: Lipin 1 (LPIN1)
6. Isohexadecanoyl-CoA + DG(i-22:0/12:0/0:0) => Coenzyme A + TG(i-22:0/12:0/i-16:0); catalyst: Diacylglycerol O-acyltransferase 1 (DGAT1)

Linked pathways
Glycolysis via Dihydroxyacetone phosphate

Proteins
Glycerol-3-phosphate dehydrogenase [NAD(+)], cytoplasmic (GPD1, Q5EA88); Dihydroxyacetone phosphate acyltransferase (GNPAT, A4IF87); Lipin 1 (LPIN1, E1BPE8); Diacylglycerol O-acyltransferase 1 (DGAT1, Q8MK44); 1-acyl-sn-glycerol-3-phosphate acyltransferase alpha (AGPAT1, Q95JH2)

Metabolites
Coenzyme A; DG(i-22:0/12:0/0:0); Dihydroxyacetone phosphate; Glycerol 3-phosphate; Hydrogen Ion; Isodocosanoyl-CoA; Isohexadecanoyl-CoA; LPA(i-22:0/0:0); Lauroyl-CoA; NAD; NADH; PA(i-22:0/12:0); Phosphate; TG(i-22:0/12:0/i-16:0); Water

References
PMID 8944226, PMID 16305752, PMID 11860120, PMID 19393038, PMID 11827942, PMID 12077321

Pathway: De Novo Triacylglycerol Biosynthesis TG(i-22:0/12:0/i-16:0) (SMP0111500, PW112543)